Pyruvate metabolism in an organism or community that the file does not name
Subsystem of Aliivibrio_sp_S50_bc45_testmultiplegenomes (TheMEMOLab/SalmonMicrobialGenomeAtlas_SMGA), a genome-scale metabolic model of an organism or community that the file does not name. It holds 11 reactions and 11 genes.
The model file names no subsystems; reactions are grouped by the subsystem or pathway that their identifiers have in BiGG, VMH, KEGG or MetaCyc, so a group may be only a fragment of its pathway.

reaction | equation | compartment | EC | gene rule | PMID
R_rxn00227: Acetyl phosphate phosphohydrolase | H2O + Acetyl phosphate -> H+ + Phosphate + Acetate | cytosol | 3.6.1.7 | Aliivibrio_sp._S50_bc45__testmultiplegenomes.RAST.CDS.2131 | -
R_rxn00251: phosphate oxaloacetate carboxy lyase adding phosphatephosphoenolpyruvate forming | H+ + Phosphate + Oxaloacetate <-> H2O + CO2 + Phosphoenolpyruvate | cytosol | 4.1.1.31 | Aliivibrio_sp._S50_bc45__testmultiplegenomes.RAST.CDS.265 | -
R_rxn01053: S lactaldehyde NAD plus oxidoreductase | H2O + NAD+ + L-Lactaldehyde <-> 2 H+ + NADH + L-Lactate | cytosol | 1.2.1.-, 1.2.1.21, 1.2.1.22 | Aliivibrio_sp._S50_bc45__testmultiplegenomes.RAST.CDS.1219 | -
R_rxn01274: S Lactoylglutathione hydrolase | H2O + lgt_S -> H+ + Reduced glutathione + D-Lactate | cytosol | 3.1.2.6 | Aliivibrio_sp._S50_bc45__testmultiplegenomes.RAST.CDS.2660 | -
R_rxn01834: S Lactoylglutathione methylglyoxal lyase isomerizing | lgt_S <-> Reduced glutathione + Methylglyoxal | cytosol | 4.4.1.5 | Aliivibrio_sp._S50_bc45__testmultiplegenomes.RAST.CDS.1479 | -
R_rxn00500: Lactate NAD plus oxidoreductase | NAD+ + D-Lactate <-> H+ + Pyruvate + NADH | cytosol | 1.1.1.28 | Aliivibrio_sp._S50_bc45__testmultiplegenomes.RAST.CDS.1604 | -
R_rxn00147: ATP pyruvate water phosphotransferase | ATP + H2O + Pyruvate -> 3 H+ + Phosphate + AMP + Phosphoenolpyruvate | cytosol | 2.7.9.2 | Aliivibrio_sp._S50_bc45__testmultiplegenomes.RAST.CDS.1795 | -
R_rxn00157: Acetyl CoA formate C acetyltransferase | Pyruvate + CoA -> Acetyl-CoA + Formate | cytosol | 2.3.1.54 | Aliivibrio_sp._S50_bc45__testmultiplegenomes.RAST.CDS.2289 | -
R_rxn00330: acetyl CoA glyoxylate C acetyltransferase thioester hydrolysing carboxymethyl forming | H2O + Acetyl-CoA + Glyoxylate -> H+ + CoA + L-Malate | cytosol | 2.3.3.9, 4.1.3.2 | Aliivibrio_sp._S50_bc45__testmultiplegenomes.RAST.CDS.2694 | -
R_rxn00159: S malate NAD plus oxidoreductase decarboxylating | NAD+ + L-Malate -> Pyruvate + CO2 + NADH | cytosol | 1.1.1.38, 1.1.1.39 | Aliivibrio_sp._S50_bc45__testmultiplegenomes.RAST.CDS.2208 | -
R_rxn00161: S Malate NADP plus oxidoreductaseoxaloacetate decarboxylating | NADP+ + L-Malate -> Pyruvate + CO2 + NADPH | cytosol | 1.1.1.40 | Aliivibrio_sp._S50_bc45__testmultiplegenomes.RAST.CDS.228 | -